Pathway: Metabolic pathways - Salmonella enterica subsp. enterica serovar Typhi P-stx-12 (part 9 of 10)
KEGG pathway sex01100
Organism: Salmonella enterica subsp. enterica serovar Typhi P-stx-12 (Prokaryotes > Bacteria > Enterobacteria > Salmonella)
Genes are placed on KEGG's reference pathway by orthology. The organism may not use every step.
Only part of this genome's gene assignments is listed here.

Further reactions:
* L-Arginine <=> D-Arginine (R00567, EC 5.1.1.10). Catalysed by amino-acid racemase: STBHUCCB_30830.
* Indole <=> L-Tryptophan. L-Serine + Indole <=> L-Tryptophan + H2O (R00674, EC 4.2.1.20). Catalysed by tryptophan synthase alpha chain: STBHUCCB_17410; tryptophan synthase beta chain: STBHUCCB_17400.
* Pyridoxal phosphate <=> Pyridoxamine phosphate. Pyridoxamine phosphate + H2O + Oxygen <=> Pyridoxal phosphate + Ammonia + Hydrogen peroxide (R00277, EC 1.4.3.5). Catalysed by pyridoxamine 5'-phosphate oxidase: STBHUCCB_14030.
* Pyridoxamine phosphate <=> Pyridoxamine. ATP + Pyridoxamine <=> ADP + Pyridoxamine phosphate (R02493, EC 2.7.1.35). Catalysed by pyridoxine kinase: STBHUCCB_14050, STBHUCCB_4580.
* D-Glucono-1,5-lactone <=> D-Glucose. D-Glucose + Ubiquinone <=> D-Glucono-1,5-lactone + Ubiquinol (R06620, EC 1.1.5.2). Catalysed by quinoprotein glucose dehydrogenase: STBHUCCB_1940.
* D-Gluconic acid <=> 6-Phospho-D-gluconate. ATP + D-Gluconic acid <=> ADP + 6-Phospho-D-gluconate (R01737, EC 2.7.1.12). Catalysed by gluconokinase: STBHUCCB_42090.
* 2-Dehydro-3-deoxy-D-gluconate <=> (4S)-4,6-Dihydroxy-2,5-dioxohexanoate. 2-Dehydro-3-deoxy-D-gluconate + NAD+ <=> (4S)-4,6-Dihydroxy-2,5-dioxohexanoate + NADH + H+ (R01542, EC 1.1.1.127). Catalysed by 2-dehydro-3-deoxy-D-gluconate 5-dehydrogenase: STBHUCCB_30860.
* O-Phospho-L-serine <=> L-Cysteine. O-Phospho-L-serine + Hydrogen sulfide <=> L-Cysteine + Orthophosphate (R07274, EC 2.5.1.47). Catalysed by cysteine synthase: STBHUCCB_25390, STBHUCCB_4640.
* Thiamine <=> Thiamin monophosphate. ATP + Thiamine <=> ADP + Thiamin monophosphate (R02134, EC 2.7.1.89). Catalysed by thiamine kinase: STBHUCCB_18200.
* Thymine <=> Thymidine. Thymidine + Orthophosphate <=> Thymine + 2-Deoxy-D-ribose 1-phosphate (R01570, EC 2.4.2.2, 2.4.2.4). Catalysed by thymidine phosphorylase: STBHUCCB_48660; purine/pyrimidine-nucleoside phosphorylase: STBHUCCB_26180.
* Thymidine <=> dTMP. ATP + Thymidine <=> ADP + dTMP (R01567, EC 2.7.1.21). Catalysed by thymidine kinase: STBHUCCB_17660.
* dTTP <=> dTMP. dTTP + H2O <=> dTMP + Diphosphate (R11323, EC 3.6.1.9). Catalysed by nucleoside triphosphate diphosphatase: STBHUCCB_30080.
* dTMP <=> Thymine. dTMP + H2O <=> Thymine + 2-Deoxy-D-ribose 1-phosphate (R12956, EC 3.2.2.10). Catalysed by pyrimidine/purine-5'-nucleotide nucleosidase: STBHUCCB_30330.
* Thymidine <=> dTMP. dTMP + H2O <=> Thymidine + Orthophosphate (R01569, EC 3.1.3.5, 3.1.3.89). Catalysed by 5'-nucleotidase: STBHUCCB_23240; 5'/3'-nucleotidase: STBHUCCB_29760; 5'-deoxynucleotidase: STBHUCCB_5720.
* 7,8-Diaminononanoate <=> 8-Amino-7-(carboxyamino)nonanoate. 7,8-Diaminononanoate + CO2 <=> 8-Amino-7-(carboxyamino)nonanoate (R12933, EC 6.3.3.3). Catalysed by dethiobiotin synthetase: STBHUCCB_14960, STBHUCCB_22160.
* 3-Hydroxypimeloyl-CoA <=> 3-Oxopimeloyl-CoA. 3-Hydroxypimeloyl-CoA + NAD+ <=> 3-Oxopimeloyl-CoA + NADH + H+ (R05305, EC 1.1.1.35). Catalysed by 3-hydroxyacyl-CoA dehydrogenase / enoyl-CoA hydratase / 3-hydroxybutyryl-CoA epimerase: STBHUCCB_5130; 3-hydroxyacyl-CoA dehydrogenase / enoyl-CoA hydratase / 3-hydroxybutyryl-CoA epimerase / enoyl-CoA isomerase: STBHUCCB_35030.
* 3-Oxopimeloyl-CoA <=> Glutaryl-CoA. 3-Oxopimeloyl-CoA + CoA <=> Glutaryl-CoA + Acetyl-CoA (R05586, EC 2.3.1.16). Catalysed by acetyl-CoA acyltransferase: STBHUCCB_35040, STBHUCCB_5120.
* Biotin <=> Biotinyl-5'-AMP. ATP + Biotin <=> Diphosphate + Biotinyl-5'-AMP (R01074, EC 6.3.4.15). Catalysed by BirA family transcriptional regulator, biotin operon repressor / biotin---[acetyl-CoA-carboxylase] ligase: STBHUCCB_36680.
* Biotinyl-5'-AMP <=> Holo-[carboxylase]. Biotinyl-5'-AMP + Apo-[carboxylase] <=> AMP + Holo-[carboxylase] (R05145, EC 6.3.4.15). Catalysed by BirA family transcriptional regulator, biotin operon repressor / biotin---[acetyl-CoA-carboxylase] ligase: STBHUCCB_36680.
* Allantoate <=> (S)-Ureidoglycine. Allantoate + H2O <=> (S)-Ureidoglycine + Ammonia + CO2 (R02423, EC 3.5.3.9). Catalysed by allantoate deiminase: STBHUCCB_24680.
* (S)-Ureidoglycine <=> (S)-Ureidoglycolate. (S)-Ureidoglycine + H2O <=> (S)-Ureidoglycolate + Ammonia (R05554, EC 3.5.3.26). Catalysed by (S)-ureidoglycine aminohydrolase: STBHUCCB_24690.
* (S)-Ureidoglycolate <=> Urea. (S)-Ureidoglycolate <=> Glyoxylate + Urea (R00776, EC 4.3.2.3). Catalysed by ureidoglycolate lyase: STBHUCCB_24800.
* Urea <=> Urea-1-carboxylate. ATP + Urea + HCO3- <=> ADP + Orthophosphate + Urea-1-carboxylate (R00774, EC 6.3.4.6). Catalysed by urea/guanidine carboxylase: STBHUCCB_p2240.
* Urea-1-carboxylate <=> CO2. Urea-1-carboxylate + H2O <=> 2 CO2 + 2 Ammonia (R00005, EC 3.5.1.54). Catalysed by allophanate hydrolase: STBHUCCB_p2250.
* HCO3- <=> CO2. HCO3- + H+ <=> CO2 + H2O (R10092, EC 4.2.1.1). Catalysed by carbonic anhydrase: STBHUCCB_1960.
* (S)-Ureidoglycolate <=> Oxalureate. (S)-Ureidoglycolate + NAD+ <=> Oxalureate + NADH + H+ (R02935, EC 1.1.1.350). Catalysed by ureidoglycolate dehydrogenase (NAD+): STBHUCCB_24670.
* (S)-Ureidoglycolate <=> Oxalureate. (S)-Ureidoglycolate + NADP+ <=> Oxalureate + NADPH + H+ (R02936, EC 1.1.1.154). Catalysed by ureidoglycolate dehydrogenase (NAD+): STBHUCCB_24670.
* Starch <=> Dextrin. Starch <=> Dextrin + Maltose (R02112, EC 3.2.1.1). Catalysed by alpha-amylase: STBHUCCB_40680, STBHUCCB_9830.
* Maltodextrin <=> Maltose. Maltodextrin + H2O <=> Maltose (R11262, EC 3.2.1.1). Catalysed by alpha-amylase: STBHUCCB_40680, STBHUCCB_9830.
* Maltose <=> D-Glucose. Maltose + H2O <=> 2 D-Glucose (R00028, EC 3.2.1.20). Catalysed by alpha-glucosidase: STBHUCCB_26040.
* Maltose <=> D-Glucose. Amylose + n D-Glucose <=> n Maltose (R05196, EC 2.4.1.25). Catalysed by 4-alpha-glucanotransferase: STBHUCCB_42250.
* Tetrahydrobiopterin <=> 7,8-Dihydrobiopterin. Tetrahydrobiopterin + NADP+ <=> 7,8-Dihydrobiopterin + NADPH + H+ (R11765, EC 1.5.1.3). Catalysed by dihydrofolate reductase: STBHUCCB_1020.
* O-Acetyl-L-serine <=> S-Sulfo-L-cysteine. O-Acetyl-L-serine + Thiosulfate <=> S-Sulfo-L-cysteine + Acetate (R03132, EC 2.5.1.144). Catalysed by S-sulfo-L-cysteine synthase (O-acetyl-L-serine-dependent): STBHUCCB_4540.
* Naringenin <=> Naringenin 7-O-beta-D-glucoside. Naringenin 7-O-beta-D-glucoside + H2O <=> Naringenin + beta-D-Glucose (R13081, EC 3.2.1.21). Catalysed by beta-glucosidase: STBHUCCB_7380.
* N-Acetylneuraminate <=> N-Acetyl-D-mannosamine. N-Acetylneuraminate <=> N-Acetyl-D-mannosamine + Pyruvate (R01811, EC 4.1.3.3). Catalysed by N-acetylneuraminate lyase: STBHUCCB_34420.
* (S)-4-Hydroxymandelonitrile <=> Dhurrin. Dhurrin + H2O <=> (S)-4-Hydroxymandelonitrile + beta-D-Glucose (R10035, EC 3.2.1.21). Catalysed by beta-glucosidase: STBHUCCB_7380.
* Reduced FMN <=> Prenylated FMNH2. Dimethylallyl phosphate + Reduced FMN <=> Prenylated FMNH2 + Orthophosphate (R11225, EC 2.5.1.129). Catalysed by flavin prenyltransferase: STBHUCCB_29670, STBHUCCB_5460.
* L-Ribulose 5-phosphate <=> L-Ribulose. ATP + L-Ribulose <=> ADP + L-Ribulose 5-phosphate (R02439, EC 2.7.1.16). Catalysed by L-ribulokinase: STBHUCCB_1200.
* S-Formylglutathione <=> Formate. S-Formylglutathione + H2O <=> Formate + Glutathione (R00527, EC 3.1.2.12). Catalysed by S-formylglutathione hydrolase: STBHUCCB_7070.
* Trimethylamine <=> Trimethylamine N-oxide. Trimethylamine + 2 Ferricytochrome c + H2O <=> Trimethylamine N-oxide + 2 Ferrocytochrome c + 2 H+ (R02560, EC 1.7.2.3). Catalysed by trimethylamine-N-oxide reductase (cytochrome c): STBHUCCB_38920.
* Molybdoenzyme molybdenum cofactor <=> Guanylyl molybdenum cofactor. Molybdoenzyme molybdenum cofactor + GTP <=> Guanylyl molybdenum cofactor + Diphosphate (R11581, EC 2.7.7.77). Catalysed by molybdenum cofactor guanylyltransferase: STBHUCCB_38160.
* 5-Oxoproline <=> L-Glutamate. ATP + 5-Oxoproline + 2 H2O <=> ADP + Orthophosphate + L-Glutamate (R00251, EC 3.5.2.9). Catalysed by 5-oxoprolinase (ATP-hydrolysing) subunit A: STBHUCCB_22870; 5-oxoprolinase (ATP-hydrolysing) subunit B: STBHUCCB_22890; 5-oxoprolinase (ATP-hydrolysing) subunit C: STBHUCCB_22880.
* Propanoate <=> Propanoyl-CoA. ATP + Propanoate + CoA <=> AMP + Diphosphate + Propanoyl-CoA (R00925, EC 6.2.1.1, 6.2.1.17). Catalysed by acetyl-CoA synthetase: STBHUCCB_44230; propionyl-CoA synthetase: STBHUCCB_26420.
* Propanoate <=> Propanoyl phosphate. ATP + Propanoate <=> ADP + Propanoyl phosphate (R01353, EC 2.7.2.1, 2.7.2.15). Catalysed by acetate kinase: STBHUCCB_5660; propionate kinase: STBHUCCB_33440; propionate kinase: STBHUCCB_8720.
* D-Tagatose 6-phosphate <=> D-Tagatose 1,6-bisphosphate. D-Tagatose 6-phosphate + ATP <=> D-Tagatose 1,6-bisphosphate + ADP (R03236, EC 2.7.1.11). Catalysed by 6-phosphofructokinase 1: STBHUCCB_37400; 6-phosphofructokinase 2: STBHUCCB_12950.
* D-Tagatose 1,6-bisphosphate <=> D-Glyceraldehyde 3-phosphate. D-Tagatose 1,6-bisphosphate <=> Glycerone phosphate + D-Glyceraldehyde 3-phosphate (R01069, EC 4.1.2.40). Catalysed by tagatose 1,6-diphosphate aldolase GatY/KbaY: STBHUCCB_33560.
* D-Tagatose 6-phosphate <=> D-Tagatose 1,6-bisphosphate. CTP + D-Tagatose 6-phosphate <=> CDP + D-Tagatose 1,6-bisphosphate (R03237, EC 2.7.1.11). Catalysed by 6-phosphofructokinase 1: STBHUCCB_37400; 6-phosphofructokinase 2: STBHUCCB_12950.
* D-Tagatose 6-phosphate <=> D-Tagatose 1,6-bisphosphate. UTP + D-Tagatose 6-phosphate <=> UDP + D-Tagatose 1,6-bisphosphate (R03238, EC 2.7.1.11). Catalysed by 6-phosphofructokinase 1: STBHUCCB_37400; 6-phosphofructokinase 2: STBHUCCB_12950.
* D-Tagatose 6-phosphate <=> D-Tagatose 1,6-bisphosphate. ITP + D-Tagatose 6-phosphate <=> IDP + D-Tagatose 1,6-bisphosphate (R03239, EC 2.7.1.11). Catalysed by 6-phosphofructokinase 1: STBHUCCB_37400; 6-phosphofructokinase 2: STBHUCCB_12950.
* myo-Inositol 4-phosphate <=> myo-Inositol. myo-Inositol 4-phosphate + H2O <=> myo-Inositol + Orthophosphate (R01186, EC 3.1.3.25). Catalysed by myo-inositol-1(or 4)-monophosphatase: STBHUCCB_3340.
* Glycerone <=> Glycerol. Glycerol + NAD+ <=> Glycerone + NADH + H+ (R01034, EC 1.1.1.6). Catalysed by glycerol dehydrogenase: STBHUCCB_36860.
* 4-Aminobutyraldehyde <=> 4-Aminobutanoate. 4-Aminobutyraldehyde + NAD+ + H2O <=> 4-Aminobutanoate + NADH + H+ (R02549, EC 1.2.1.19). Catalysed by aminobutyraldehyde dehydrogenase: STBHUCCB_16040.
* Putrescine <=> N-Acetylputrescine. Acetyl-CoA + Putrescine <=> CoA + N-Acetylputrescine (R01154, EC 2.3.1.57). Catalysed by diamine N-acetyltransferase: STBHUCCB_15100.
* Putrescine <=> 4-Aminobutyraldehyde. Putrescine + 2-Oxoglutarate <=> 4-Aminobutyraldehyde + L-Glutamate (R01155, EC 2.6.1.82). Catalysed by putrescine aminotransferase: STBHUCCB_33160.
* 3,4-Dihydroxymandelaldehyde <=> 3,4-Dihydroxyphenylethyleneglycol. 3,4-Dihydroxyphenylethyleneglycol + NAD+ <=> 3,4-Dihydroxymandelaldehyde + NADH + H+ (R04880, EC 1.1.1.1). Catalysed by alcohol dehydrogenase: STBHUCCB_37620; acetaldehyde dehydrogenase / alcohol dehydrogenase: STBHUCCB_17650; alcohol dehydrogenase, propanol-preferring: STBHUCCB_15790.
* Creatinine <=> N-Methylhydantoin. Creatinine + H2O <=> N-Methylhydantoin + Ammonia (R02922, EC 3.5.4.21). Catalysed by cytosine/creatinine deaminase: STBHUCCB_34360.
* L-Glutamate 5-semialdehyde <=> L-Glutamate. L-Glutamate 5-semialdehyde + NAD+ + H2O <=> L-Glutamate + NADH + H+ (R00245, EC 1.2.1.88). Catalysed by RHH-type transcriptional regulator, proline utilization regulon repressor / proline dehydrogenase / delta 1-pyrroline-5-carboxylate dehydrogenase: STBHUCCB_19100.
* 3'-Phosphoadenylyl sulfate <=> Adenylyl sulfate. 3'-Phosphoadenylyl sulfate + H2O <=> Adenylyl sulfate + Orthophosphate (R00508, EC 3.1.3.7). Catalysed by 3'(2'), 5'-bisphosphate nucleotidase: STBHUCCB_47080.
* D-Tagatose <=> D-Tagatose 6-phosphate. ATP + D-Tagatose <=> ADP + D-Tagatose 6-phosphate (R02927, EC 2.7.1.101). Catalysed by tagatose kinase: STBHUCCB_33540.
* Galactitol <=> Galactitol 1-phosphate. Galactitol + Protein N(pi)-phospho-L-histidine <=> Galactitol 1-phosphate + Protein histidine (R05570, EC 2.7.1.200). Catalysed by galactitol PTS system EIIA component: STBHUCCB_16230, STBHUCCB_33620, STBHUCCB_39340; galactitol PTS system EIIB component: STBHUCCB_16200, STBHUCCB_33630, STBHUCCB_39350; galactitol PTS system EIIC component: STBHUCCB_16210, STBHUCCB_33640, STBHUCCB_39360.
* Galactitol 1-phosphate <=> D-Tagatose 6-phosphate. Galactitol 1-phosphate + NAD+ <=> D-Tagatose 6-phosphate + NADH + H+ (R05571, EC 1.1.1.251). Catalysed by galactitol-1-phosphate 5-dehydrogenase: STBHUCCB_33650.
* D-Galactose <=> D-Tagatose (R13545, EC 5.3.1.4). Catalysed by L-arabinose isomerase: STBHUCCB_1190.
* UDP-L-arabinose <=> UDP-L-arabinofuranose (R09009, EC 5.4.99.9). Catalysed by UDP-galactopyranose mutase: STBHUCCB_22820.
* Raffinose <=> Sucrose. Raffinose + H2O <=> D-Galactose + Sucrose (R01103, EC 3.2.1.22). Catalysed by alpha-galactosidase: STBHUCCB_44470.
* Melibiose <=> D-Glucose. Melibiose + H2O <=> D-Galactose + D-Glucose (R01101, EC 3.2.1.22). Catalysed by alpha-galactosidase: STBHUCCB_44470.
* D-Gal alpha 1->6D-Gal alpha 1->6D-Glucose <=> D-Galactose. D-Gal alpha 1->6D-Gal alpha 1->6D-Glucose + H2O <=> D-Galactose + Melibiose (R05549, EC 3.2.1.22). Catalysed by alpha-galactosidase: STBHUCCB_44470.
* Raffinose <=> Stachyose. Stachyose + H2O <=> Raffinose + D-Galactose (R03634, EC 3.2.1.22). Catalysed by alpha-galactosidase: STBHUCCB_44470.
* sn-Glycerol 3-phosphate <=> Glycerone phosphate. sn-Glycerol 3-phosphate + NAD+ <=> Glycerone phosphate + NADH + H+ (R00842, EC 1.1.1.94). Catalysed by glycerol-3-phosphate dehydrogenase (NAD(P)+): STBHUCCB_40300.
* sn-Glycerol 3-phosphate <=> Glycerone phosphate. sn-Glycerol 3-phosphate + NADP+ <=> Glycerone phosphate + NADPH + H+ (R00844, EC 1.1.1.94). Catalysed by glycerol-3-phosphate dehydrogenase (NAD(P)+): STBHUCCB_40300.
* sn-Glycerol 3-phosphate <=> Glycerol. ATP + Glycerol <=> ADP + sn-Glycerol 3-phosphate (R00847, EC 2.7.1.30). Catalysed by glycerol kinase: STBHUCCB_37140.
* sn-Glycerol 3-phosphate <=> Glycerone phosphate. sn-Glycerol 3-phosphate + FAD <=> Glycerone phosphate + FADH2 (R00848, EC 1.1.5.3). Catalysed by glycerol-3-phosphate dehydrogenase: STBHUCCB_42180, STBHUCCB_6200; glycerol-3-phosphate dehydrogenase subunit B: STBHUCCB_6190; glycerol-3-phosphate dehydrogenase subunit C: STBHUCCB_6180.
* sn-Glycerol 3-phosphate <=> 1-Acyl-sn-glycerol 3-phosphate. Acyl phosphate + sn-Glycerol 3-phosphate <=> 1-Acyl-sn-glycerol 3-phosphate + Orthophosphate (R12241, EC 2.3.1.275). Catalysed by acyl phosphate:glycerol-3-phosphate acyltransferase: STBHUCCB_33050.
* 1-Organyl-2-lyso-sn-glycero-3-phosphocholine <=> 1-Radyl-2-acyl-sn-glycero-3-phosphocholine. 1-Radyl-2-acyl-sn-glycero-3-phosphocholine + H2O <=> 1-Organyl-2-lyso-sn-glycero-3-phosphocholine + Carboxylate (R07387, EC 3.1.1.4). Catalysed by phospholipase A1/A2: STBHUCCB_35290.
* 1,2-Diacyl-sn-glycerol <=> Phosphatidate. ATP + 1,2-Diacyl-sn-glycerol <=> ADP + Phosphatidate (R02240, EC 2.7.1.107). Catalysed by diacylglycerol kinase (ATP): STBHUCCB_43810.
* N-Acetyl-D-glucosamine 6-phosphate <=> D-Glucosamine 6-phosphate. N-Acetyl-D-glucosamine 6-phosphate + H2O <=> D-Glucosamine 6-phosphate + Acetate (R02059, EC 3.5.1.25). Catalysed by N-acetylglucosamine-6-phosphate deacetylase: STBHUCCB_23220.
* N-Acetyl-D-glucosamine 6-phosphate <=> N-Acetyl-D-mannosamine 6-phosphate (R02087, EC 5.1.3.9). Catalysed by N-acylglucosamine-6-phosphate 2-epimerase: STBHUCCB_19020, STBHUCCB_34390.
* N-Acetyl-D-glucosamine 6-phosphate <=> N-Acetylmuramic acid 6-phosphate. (R)-Lactate + N-Acetyl-D-glucosamine 6-phosphate <=> N-Acetylmuramic acid 6-phosphate + H2O (R08555, EC 4.2.1.126). Catalysed by N-acetylmuramic acid 6-phosphate etherase: STBHUCCB_3070.
* Ethylene glycol <=> Glycolaldehyde. Ethylene glycol + NAD+ <=> Glycolaldehyde + NADH + H+ (R01781, EC 1.1.1.77). Catalysed by lactaldehyde reductase: STBHUCCB_30380.
* Lactosylceramide <=> Globotriaosylceramide. H2O + Globotriaosylceramide <=> D-Galactose + Lactosylceramide (R05961, EC 3.2.1.22). Catalysed by alpha-galactosidase: STBHUCCB_44470.
* 5-Dehydro-4-deoxy-D-glucuronate <=> (4S)-4,6-Dihydroxy-2,5-dioxohexanoate (R04383, EC 5.3.1.17). Catalysed by 4-deoxy-L-threo-5-hexosulose-uronate ketol-isomerase: STBHUCCB_30870.
* Ethanolamine <=> Acetaldehyde. Ethanolamine <=> Acetaldehyde + Ammonia (R00749, EC 4.3.1.7). Catalysed by ethanolamine ammonia-lyase large subunit: STBHUCCB_4350; ethanolamine ammonia-lyase small subunit: STBHUCCB_4360.
* CDP-diacylglycerol <=> Phosphatidylglycerophosphate. CDP-diacylglycerol + sn-Glycerol 3-phosphate <=> CMP + Phosphatidylglycerophosphate (R01801, EC 2.7.8.5). Catalysed by CDP-diacylglycerol---glycerol-3-phosphate 3-phosphatidyltransferase: STBHUCCB_10040.
* Phosphatidylglycerophosphate <=> Phosphatidylglycerol. Phosphatidylglycerophosphate + H2O <=> Phosphatidylglycerol + Orthophosphate (R02029, EC 3.1.3.27). Catalysed by phosphatidylglycerophosphatase A: STBHUCCB_25830; phosphatidylglycerophosphatase B: STBHUCCB_17220.
* D-Glucose 6-phosphate <=> D-Glucose. ATP + D-Glucose <=> ADP + D-Glucose 6-phosphate (R00299, EC 2.7.1.2). Catalysed by glucokinase: STBHUCCB_4870.
* D-Glucose 6-phosphate <=> D-Fructose 6-phosphate (R00771, EC 5.3.1.9). Catalysed by glucose-6-phosphate isomerase: STBHUCCB_43660.
* D-Ornithine <=> Putrescine. D-Ornithine <=> Putrescine + CO2 (R12304, EC 4.1.1.116). Catalysed by D-ornithine/D-lysine decarboxylase: STBHUCCB_5420.
* Glutathione <=> Cys-Gly. Glutathione + H2O <=> Cys-Gly + L-Glutamate (R00494, EC 3.4.19.13). Catalysed by gamma-glutamyltranspeptidase / glutathione hydrolase: STBHUCCB_41990.
* Cys-Gly <=> Glycine + L-Cysteine. Cys-Gly + H2O <=> L-Cysteine + Glycine (R00899, EC 3.4.11.1, 3.4.11.2, 3.4.11.23, 3.4.13.-). Catalysed by leucyl aminopeptidase: STBHUCCB_47680; aminopeptidase N: STBHUCCB_19810; dipeptidase D: STBHUCCB_26860; PepB aminopeptidase: STBHUCCB_3450.
* Glutathione <=> (5-L-Glutamyl)-L-amino acid. Glutathione + L-Amino acid <=> Cys-Gly + (5-L-Glutamyl)-L-amino acid (R01262, EC 2.3.2.2). Catalysed by gamma-glutamyltranspeptidase / glutathione hydrolase: STBHUCCB_41990.
* Glutathione <=> R-S-Glutathione. RX + Glutathione <=> Halide + R-S-Glutathione (R03522, EC 2.5.1.18). Catalysed by glutathione S-transferase: STBHUCCB_14060, STBHUCCB_21490, STBHUCCB_44150, STBHUCCB_5550.
* R-S-Glutathione <=> R-S-Cysteinylglycine. R-S-Glutathione + H2O <=> R-S-Cysteinylglycine + L-Glutamate (R03916, EC 2.3.2.2). Catalysed by gamma-glutamyltranspeptidase / glutathione hydrolase: STBHUCCB_41990.
* R-S-Cysteinylglycine <=> S-Substituted L-cysteine. R-S-Cysteinylglycine + H2O <=> S-Substituted L-cysteine + Glycine (R04951, EC 3.4.11.1, 3.4.11.2, 3.4.11.23, 3.4.13.-). Catalysed by leucyl aminopeptidase: STBHUCCB_47680; aminopeptidase N: STBHUCCB_19810; dipeptidase D: STBHUCCB_26860; PepB aminopeptidase: STBHUCCB_3450.
* Glutathione disulfide <=> Glutathione. 2 Glutathione + NADP+ <=> Glutathione disulfide + NADPH + H+ (R00115, EC 1.8.1.7). Catalysed by glutathione reductase (NADPH): STBHUCCB_41390.
* Glutathione disulfide <=> Glutathione. Hydrogen peroxide + 2 Glutathione <=> Glutathione disulfide + 2 H2O (R00274, EC 1.11.1.9). Catalysed by glutathione peroxidase: STBHUCCB_13110.
* Tetrathionate <=> Thiosulfate. Tetrathionate + 2 e- <=> 2 Thiosulfate (R10150). Catalysed by tetrathionate reductase subunit A: STBHUCCB_13430; tetrathionate reductase subunit B: STBHUCCB_13450; tetrathionate reductase subunit C: STBHUCCB_13440.
* L-Fucose <=> L-Fuculose (R03163, EC 5.3.1.25, 5.3.1.3). Catalysed by L-fucose/D-arabinose isomerase: STBHUCCB_30430.
* L-Fuculose <=> L-Fuculose 1-phosphate. ATP + L-Fuculose <=> ADP + L-Fuculose 1-phosphate (R03241, EC 2.7.1.51). Catalysed by L-fuculokinase: STBHUCCB_30440.
* L-Fuculose 1-phosphate <=> Glycerone phosphate. L-Fuculose 1-phosphate <=> Glycerone phosphate + (S)-Lactaldehyde (R02262, EC 4.1.2.17). Catalysed by L-fuculose-phosphate aldolase: STBHUCCB_30390.
* (R,R)-Tartaric acid <=> Oxaloacetate. (R,R)-Tartaric acid <=> Oxaloacetate + H2O (R00339, EC 4.2.1.32). Catalysed by L(+)-tartrate dehydratase alpha subunit: STBHUCCB_34580; L(+)-tartrate dehydratase beta subunit: STBHUCCB_34570.
* 4-Hydroxy-2-oxoglutarate <=> Glyoxylate. 4-Hydroxy-2-oxoglutarate <=> Pyruvate + Glyoxylate (R00470, EC 4.1.3.42). Catalysed by 2-dehydro-3-deoxyphosphogluconate aldolase / (4S)-4-hydroxy-2-oxoglutarate aldolase: STBHUCCB_10640.
* L-Asparagine <=> L-Aspartate. ATP + L-Aspartate + Ammonia <=> AMP + Diphosphate + L-Asparagine (R00483, EC 6.3.1.1). Catalysed by aspartate--ammonia ligase: STBHUCCB_38310.
* L-Asparagine <=> L-Aspartate. L-Asparagine + H2O <=> L-Aspartate + Ammonia (R00485, EC 3.5.1.1). Catalysed by L-asparaginase: STBHUCCB_12600, STBHUCCB_31850; L-asparaginase / beta-aspartyl-peptidase: STBHUCCB_21580.
* L-Asparagine <=> L-Aspartate. ATP + L-Aspartate + L-Glutamine + H2O <=> AMP + Diphosphate + L-Asparagine + L-Glutamate (R00578, EC 6.3.5.4). Catalysed by asparagine synthase (glutamine-hydrolysing): STBHUCCB_23250.
* ITP <=> IDP. ITP + H2O <=> IDP + Orthophosphate (R00719, EC 3.6.1.73). Catalysed by inosine/xanthosine triphosphatase: STBHUCCB_48790.
* ITP <=> IMP. ITP + H2O <=> IMP + Diphosphate (R00720, EC 3.6.1.66). Catalysed by XTP/dITP diphosphohydrolase: STBHUCCB_31820; nucleoside triphosphate diphosphatase: STBHUCCB_30080.
* ITP <=> IDP. ATP + IDP <=> ADP + ITP (R00722, EC 2.7.4.6). Catalysed by nucleoside-diphosphate kinase: STBHUCCB_3590.
* Ethanol <=> Acetaldehyde. Ethanol + NAD+ <=> Acetaldehyde + NADH + H+ (R00754, EC 1.1.1.1). Catalysed by alcohol dehydrogenase: STBHUCCB_37620; alcohol dehydrogenase: STBHUCCB_4320; acetaldehyde dehydrogenase / alcohol dehydrogenase: STBHUCCB_17650; alcohol dehydrogenase, propanol-preferring: STBHUCCB_15790.
* D-Ribose <=> D-Ribose 5-phosphate. ATP + D-Ribose <=> ADP + D-Ribose 5-phosphate (R01051, EC 2.7.1.15). Catalysed by ribokinase: STBHUCCB_38230, STBHUCCB_39250.
* ADP-ribose <=> D-Ribose 5-phosphate. ADP-ribose + H2O <=> AMP + D-Ribose 5-phosphate (R01054, EC 3.6.1.13, 3.6.1.-). Catalysed by ADP-ribose diphosphatase: STBHUCCB_32830.
* Butanal <=> Butanoyl-CoA. Butanal + CoA + NAD+ <=> Butanoyl-CoA + NADH + H+ (R01172, EC 1.2.1.10). Catalysed by acetaldehyde dehydrogenase / alcohol dehydrogenase: STBHUCCB_17650.
* 2-Oxosuccinamate <=> Oxaloacetate. 2-Oxosuccinamate + H2O <=> Oxaloacetate + Ammonia (R00348, EC 3.5.1.3). Catalysed by omega-amidase: STBHUCCB_26940.
* Acyl-[acyl-carrier protein] <=> trans-2,3-Dehydroacyl-[acyl-carrier protein]. Acyl-[acyl-carrier protein] + NADP+ <=> trans-2,3-Dehydroacyl-[acyl-carrier protein] + NADPH + H+ (R01404, EC 1.3.1.10). Catalysed by enoyl-[acyl-carrier protein] reductase I: STBHUCCB_17110.
* 5-Methylcytosine <=> Thymine. 5-Methylcytosine + H2O <=> Thymine + Ammonia (R01411, EC 3.5.4.1). Catalysed by cytosine/creatinine deaminase: STBHUCCB_34360.
* D-Xylose <=> D-Xylulose (R01432, EC 5.3.1.5). Catalysed by xylose isomerase: STBHUCCB_40730.
* Cob(I)alamin <=> Cobamide coenzyme. ATP + Cob(I)alamin <=> Triphosphate + Cobamide coenzyme (R01492, EC 2.5.1.154, 2.5.1.17). Catalysed by ethanolamine utilization cobalamin adenosyltransferase: STBHUCCB_4270; cob(I)alamin adenosyltransferase: STBHUCCB_17330.
* Deoxycytidine <=> dCMP. dCMP + H2O <=> Deoxycytidine + Orthophosphate (R01664, EC 3.1.3.5, 3.1.3.89). Catalysed by 5'-nucleotidase: STBHUCCB_23240; 5'/3'-nucleotidase: STBHUCCB_29760; 5'-deoxynucleotidase: STBHUCCB_5720.
* Pyridoxal <=> Pyridoxamine. Pyridoxamine + H2O + Oxygen <=> Pyridoxal + Ammonia + Hydrogen peroxide (R01710, EC 1.4.3.5). Catalysed by pyridoxamine 5'-phosphate oxidase: STBHUCCB_14030.
* Pyridoxal <=> Pyridoxine. Pyridoxine + Oxygen <=> Pyridoxal + Hydrogen peroxide (R01711, EC 1.4.3.5). Catalysed by pyridoxamine 5'-phosphate oxidase: STBHUCCB_14030.
* (R)-S-Lactoylglutathione <=> (R)-Lactate. (R)-S-Lactoylglutathione + H2O <=> Glutathione + (R)-Lactate (R01736, EC 3.1.2.6). Catalysed by hydroxyacylglutathione hydrolase: STBHUCCB_20530, STBHUCCB_27560.
* 2-Keto-D-gluconic acid <=> D-Gluconic acid. D-Gluconic acid + NADP+ <=> 2-Keto-D-gluconic acid + NADPH + H+ (R01739, EC 1.1.1.215). Catalysed by glyoxylate/hydroxypyruvate/2-ketogluconate reductase: STBHUCCB_40890.
* O-Acetyl-L-homoserine <=> L-Homoserine. Acetyl-CoA + L-Homoserine <=> CoA + O-Acetyl-L-homoserine (R01776, EC 2.3.1.31). Catalysed by homoserine O-succinyltransferase/O-acetyltransferase: STBHUCCB_43470.
* Glutathionylspermidine <=> Spermidine + Glutathione. ATP + Glutathione + Spermidine <=> ADP + Orthophosphate + Glutathionylspermidine (R01917, EC 6.3.1.8). Catalysed by glutathionylspermidine amidase/synthetase: STBHUCCB_32280.
* Glutathionylspermidine <=> Spermidine + Glutathione. Glutathionylspermidine + H2O <=> Glutathione + Spermidine (R01918, EC 3.5.1.78). Catalysed by glutathionylspermidine amidase/synthetase: STBHUCCB_32280.
* O-Acetyl-L-homoserine <=> L-Homocysteine. O-Acetyl-L-homoserine + Thiosulfate + Thioredoxin + H+ <=> L-Homocysteine + Sulfite + Thioredoxin disulfide + Acetate (R02026). Catalysed by cystathionine gamma-synthase: STBHUCCB_36970.
* Mannitol <=> D-Mannitol 1-phosphate. D-Mannitol 1-phosphate + H2O <=> Mannitol + Orthophosphate (R02167, EC 3.1.3.22). Catalysed by mannitol-1-/sugar-/sorbitol-6-phosphatase: STBHUCCB_5700; mannitol-1-/sugar-/sorbitol-6-/2-deoxyglucose-6-phosphatase: STBHUCCB_12910.
* D-Mannitol 1-phosphate <=> D-Fructose 6-phosphate. D-Mannitol 1-phosphate + NAD+ <=> D-Fructose 6-phosphate + NADH + H+ (R00758, EC 1.1.1.17). Catalysed by mannitol-1-phosphate 5-dehydrogenase: STBHUCCB_40460.
* Propane-1,2-diol <=> (S)-Lactaldehyde. Propane-1,2-diol + NAD+ <=> (S)-Lactaldehyde + NADH + H+ (R02257, EC 1.1.1.77). Catalysed by lactaldehyde reductase: STBHUCCB_30380.
* (S)-Lactaldehyde <=> Methylglyoxal. (S)-Lactaldehyde + NAD+ <=> Methylglyoxal + NADH + H+ (R10715, EC 1.1.1.6). Catalysed by glycerol dehydrogenase: STBHUCCB_36860.
* Arachidonate <=> Phosphatidylcholine. Phosphatidylcholine + H2O <=> 1-Acyl-sn-glycero-3-phosphocholine + Arachidonate (R01317, EC 3.1.1.4). Catalysed by phospholipase A1/A2: STBHUCCB_35290.
* Nicotinamide-beta-riboside <=> Nicotinamide. Nicotinamide-beta-riboside + Orthophosphate <=> Nicotinamide + alpha-D-Ribose 1-phosphate (R02294, EC 2.4.2.1). Catalysed by purine-nucleoside phosphorylase: STBHUCCB_4720; purine-nucleoside phosphorylase: STBHUCCB_48680.
* Nicotinamide-beta-riboside <=> Nicotinamide D-ribonucleotide. Nicotinamide D-ribonucleotide + H2O <=> Nicotinamide-beta-riboside + Orthophosphate (R02323, EC 3.1.3.5). Catalysed by 5'-nucleotidase: STBHUCCB_23240; 5'/3'-nucleotidase: STBHUCCB_29760.
